One subsystem of Generated by homology with MetaCyc database (JunGeng/Microbiota-D3), a genome-scale metabolic model of Intestinibacter bartlettii DSM 16795: 6 reactions and 6 genes.

1. fructose-bisphosphate aldolase;fructose-1,6-bisphosphate aldolase;D-fructose-1,6-bisphosphate D-glyceraldehyde-3-phosphate-lyase (glycerone-phosphate-forming);fructose bisphosphate aldolase;D-fructose 1,6-bisphosphate aldolase, EC 4.1.2.13
   beta-D-fructose 1,6-bisphosphate <=> glycerone phosphate + D-glyceraldehyde 3-phosphate  (system)
   Genes: fba [WP_007286459.1]
   Rhea 14732; KEGG R01068

2. transketolase;D-fructose 6-phosphate:D-glyceraldehyde-3-phosphate glycolaldehydetransferase, EC 2.2.1.1
   D-erythrose 4-phosphate + D-xylulose 5-phosphate <=> beta-D-fructofuranose 6-phosphate + D-glyceraldehyde 3-phosphate  (system)
   Genes: NQ514_RS00030 [WP_007287650.1] or tkt [WP_039906146.1]
   Rhea 27629; KEGG R01830, R01067

3. 6-phosphofructokinase;6-phosphofructose kinase, EC 2.7.1.11
   ATP + beta-D-fructofuranose 6-phosphate => ADP + beta-D-fructose 1,6-bisphosphate + H+  (system)
   Genes: pfkA [WP_007285449.1]
   Rhea 16110; KEGG R00756

4. transketolase;sedoheptulose-7-phosphate:D-glyceraldehyde-3-phosphate glycoaldehyde transferase, EC 2.2.1.1
   Sedoheptulose7-phosphate + D-glyceraldehyde 3-phosphate <=> ribose-5-phosphate + D-xylulose 5-phosphate  (system)
   Genes: NQ514_RS00030 [WP_007287650.1] or tkt [WP_039906146.1]
   Rhea 10511; KEGG R01641

5. ribose-5-phosphate isomerase;ribose-5-phosphate isomerase A;ribose 5-phosphate isomerase, EC 5.3.1.6
   ribose-5-phosphate <=> D-ribulose 5-phosphate  (system)
   Genes: rpiB [WP_007287633.1]
   Rhea 14660; KEGG R01056

6. ribulose-phosphate 3-epimerase;ribulose phosphate 3-epimerase;pentose-5-phosphate 3-epimerase, EC 5.1.3.1
   D-ribulose 5-phosphate <=> D-xylulose 5-phosphate  (system)
   Genes: rpe [WP_007286532.1]
   Rhea 13680; KEGG R01529

Subsystem: formaldehyde assimilation II (assimilatory RuMP Cycle)